Glycerophospholipid metabolism in an organism or community that the file does not name
Subsystem of SRR9220769.asm1 (Gibbons-Lab/2021_microbiome_course_data), a genome-scale metabolic model of an organism or community that the file does not name. It holds 94 reactions and 15 genes.
The model file names no subsystems; reactions are grouped by the subsystem or pathway that their identifiers have in BiGG, VMH, KEGG or MetaCyc, so a group may be only a fragment of its pathway.

1. 2-acyl-glycerophospho-ethanolamine acyltransferase (n-C14:1) (2AGPEAT141)
   2-Acyl-sn-glycero-3-phosphoethanolamine (n-C14:1) + ATP + Tetradecenoate (n-C14:1) -> AMP + Phosphatidylethanolamine (ditetradec-7-enoyl, n-C14:1) + Diphosphate  (cytosol)

2. Acyl-(acyl carrier protein):phosphate acyltransferase (C12:0) (ACPPAT120)
   Dodecanoyl-ACP (n-C12:0ACP) + H+ + Phosphate -> Acyl carrier protein + Dodecanoly-phosphate (n-C12:0)  (cytosol)
   Genes: k141_43_73 or (k141_43_72 and k141_43_73)

3. Acyl-phosphate:glycerol-3-phosphate acyltransferase (C12:0) (APG3PAT120)
   Dodecanoly-phosphate (n-C12:0) + Glycerol 3-phosphate -> 1-dodecanoyl-sn-glycerol 3-phosphate + H+ + Phosphate  (cytosol)
   Genes: k141_39_125

4. 1-tetradecanoyl-sn-glycerol 3-phosphate O-acyltransferase (n-C12:0) (AGPAT120), EC 2.3.1.51
   1-dodecanoyl-sn-glycerol 3-phosphate + Dodecanoyl-ACP (n-C12:0ACP) -> Acyl carrier protein + 1,2-didodecanoyl-sn-glycerol 3-phosphate  (cytosol)

5. CDP-diacylglycerol synthetase (n-C12:0) (DASYN120), EC 2.7.7.41
   CTP + H+ + 1,2-didodecanoyl-sn-glycerol 3-phosphate -> CDP-1,2-didodecanoylglycerol + Diphosphate  (cytosol)
   Genes: k141_6_118

6. Phosphatidylglycerol synthase (n-C12:0) (PGSA120), EC 2.7.8.5
   CDP-1,2-didodecanoylglycerol + Glycerol 3-phosphate -> CMP + H+ + Phosphatidylglycerophosphate (didodecanoyl, n-C12:0)  (cytosol)
   Genes: k141_17_52 or k141_26_52

7. Phosphatidylglycerol phosphate phosphatase (n-C14:0) (PGPP120), EC 3.1.3.27
   H2O + Phosphatidylglycerophosphate (didodecanoyl, n-C12:0) -> Phosphatidylglycerol (didodecanoyl, n-C12:0) + Phosphate  (cytosol)

8. Acyl-(acyl carrier protein):phosphate acyltransferase (C14:1) (ACPPAT141)
   H+ + Phosphate + Cis-tetradec-7-enoyl-[acyl-carrier protein] (n-C14:1) -> Acyl carrier protein + Tetradecanoyl-phosphate (n-C14:1)  (cytosol)
   Genes: k141_43_73 or (k141_43_72 and k141_43_73)

9. Acyl-phosphate:glycerol-3-phosphate acyltransferase (C14:1) (APG3PAT141)
   Glycerol 3-phosphate + Tetradecanoyl-phosphate (n-C14:1) -> 1-tetradec-7-enoyl-sn-glycerol 3-phosphate + H+ + Phosphate  (cytosol)
   Genes: k141_39_125

10. 1-tetradec-7-enoyl-sn-glycerol 3-phosphate O-acyltransferase (n-C14:1) (AGPAT141), EC 2.3.1.51
   1-tetradec-7-enoyl-sn-glycerol 3-phosphate + Cis-tetradec-7-enoyl-[acyl-carrier protein] (n-C14:1) -> Acyl carrier protein + 1,2-ditetradec-7-enoyl-sn-glycerol 3-phosphate  (cytosol)

11. CDP-diacylglycerol synthetase (n-C14:1) (DASYN141), EC 2.7.7.41
   CTP + H+ + 1,2-ditetradec-7-enoyl-sn-glycerol 3-phosphate -> CDP-1,2-ditetradec-7-enoylglycerol + Diphosphate  (cytosol)
   Genes: k141_6_118

12. Phosphatidylglycerol synthase (n-C14:1) (PGSA141)
   CDP-1,2-ditetradec-7-enoylglycerol + Glycerol 3-phosphate -> CMP + H+ + Phosphatidylglycerophosphate (ditetradec-7-enoyl, n-C14:1)  (cytosol)
   Genes: k141_17_52 or k141_26_52

13. Phosphatidylglycerol phosphate phosphatase (n-C14:1) (PGPP141)
   H2O + Phosphatidylglycerophosphate (ditetradec-7-enoyl, n-C14:1) -> Phosphatidylglycerol (ditetradec-7-enoyl, n-C14:1) + Phosphate  (cytosol)

14. Acyl-(acyl carrier protein):phosphate acyltransferase (C16:1) (ACPPAT161)
   H+ + Cis-hexadec-9-enoyl-[acyl-carrier protein] (n-C16:1) + Phosphate -> Acyl carrier protein + Hexadecanoyl-phosphate (n-C16:1)  (cytosol)
   Genes: k141_43_73 or (k141_43_72 and k141_43_73)

15. Acyl-phosphate:glycerol-3-phosphate acyltransferase (C16:1) (APG3PAT161)
   Glycerol 3-phosphate + Hexadecanoyl-phosphate (n-C16:1) -> 1-hexadec-9-enoyl-sn-glycerol 3-phosphate + H+ + Phosphate  (cytosol)
   Genes: k141_39_125

16. 1-hexadec-7-enoyl-sn-glycerol 3-phosphate O-acyltransferase (n-C16:1) (AGPAT161), EC 2.3.1.51
   1-hexadec-9-enoyl-sn-glycerol 3-phosphate + Cis-hexadec-9-enoyl-[acyl-carrier protein] (n-C16:1) -> Acyl carrier protein + 1,2-dihexadec-9-enoyl-sn-glycerol 3-phosphate  (cytosol)

17. CDP-diacylglycerol synthetase (n-C16:1) (DASYN161), EC 2.7.7.41
   CTP + H+ + 1,2-dihexadec-9-enoyl-sn-glycerol 3-phosphate -> CDP-1,2-dihexadec-9-enoylglycerol + Diphosphate  (cytosol)
   Genes: k141_6_118

18. Phosphatidylglycerol synthase (n-C16:1) (PGSA161), EC 2.7.8.5
   CDP-1,2-dihexadec-9-enoylglycerol + Glycerol 3-phosphate -> CMP + H+ + Phosphatidylglycerophosphate (dihexadec-9-enoyl, n-C16:1)  (cytosol)
   Genes: k141_17_52 or k141_26_52

19. Phosphatidylglycerol phosphate phosphatase (n-C16:1) (PGPP161), EC 3.1.3.27
   H2O + Phosphatidylglycerophosphate (dihexadec-9-enoyl, n-C16:1) -> Phosphatidylglycerol (dihexadec-9-enoyl, n-C16:1) + Phosphate  (cytosol)

20. Phosphatidate phosphatase (n-C16:1) (PAPA161)
   H2O + 1,2-dihexadec-9-enoyl-sn-glycerol 3-phosphate -> 1,2-Diacyl-sn-glycerol (dihexadec-9-enoyl, n-C16:1) + Phosphate  (cytosol)
   Genes: k141_21_15

21. Diacylglycerol kinase (n-C16:1) (DAGK161)
   1,2-Diacyl-sn-glycerol (dihexadec-9-enoyl, n-C16:1) + ATP -> ADP + H+ + 1,2-dihexadec-9-enoyl-sn-glycerol 3-phosphate  (cytosol)
   Genes: k141_23_33

22. Diacylglycerol kinase (n-C14:0) (DAGK140)
   1,2-Diacyl-sn-glycerol (ditetradecanoyl, n-C14:0) + ATP -> ADP + H+ + 1,2-ditetradecanoyl-sn-glycerol 3-phosphate  (cytosol)
   Genes: k141_23_33

23. CDP-diacylglycerol synthetase (n-C14:0) (DASYN140), EC 2.7.7.41
   CTP + H+ + 1,2-ditetradecanoyl-sn-glycerol 3-phosphate -> CDP-1,2-ditetradecanoylglycerol + Diphosphate  (cytosol)
   Genes: k141_6_118

24. Phosphatidylglycerol synthase (n-C14:0) (PGSA140)
   CDP-1,2-ditetradecanoylglycerol + Glycerol 3-phosphate -> CMP + H+ + Phosphatidylglycerophosphate (ditetradecanoyl, n-C14:0)  (cytosol)
   Genes: k141_17_52 or k141_26_52

25. Phosphatidylglycerol phosphate phosphatase (n-C14:0) (PGPP140)
   H2O + Phosphatidylglycerophosphate (ditetradecanoyl, n-C14:0) -> Phosphatidylglycerol (ditetradecanoyl, n-C14:0) + Phosphate  (cytosol)

26. Diacylglycerol kinase (n-C14:1) (DAGK141)
   1,2-Diacyl-sn-glycerol (ditetradec-7-enoyl, n-C14:1) + ATP -> ADP + H+ + 1,2-ditetradec-7-enoyl-sn-glycerol 3-phosphate  (cytosol)
   Genes: k141_23_33

27. Glycerophosphodiester phosphodiesterase (Glycerophosphocholine) (GPDDA1), EC 3.1.4.2, 3.1.4.46
   Sn-Glycero-3-phosphocholine + H2O -> Choline + Glycerol 3-phosphate + H+  (cytosol)
   Genes: k141_3_5 or k141_6_67

28. Glycerol-3-phosphate acyltransferase (C12:0) (G3PAT120), EC 2.3.1.15
   Dodecanoyl-ACP (n-C12:0ACP) + Glycerol 3-phosphate -> 1-dodecanoyl-sn-glycerol 3-phosphate + Acyl carrier protein  (cytosol)
   Genes: k141_43_72 or k141_43_73

29. Glycerol-3-phosphate acyltransferase (C14:1) (G3PAT141), EC 2.3.1.15
   Glycerol 3-phosphate + Cis-tetradec-7-enoyl-[acyl-carrier protein] (n-C14:1) -> 1-tetradec-7-enoyl-sn-glycerol 3-phosphate + Acyl carrier protein  (cytosol)
   Genes: k141_43_72

30. Glycerol-3-phosphate acyltransferase (C16:1) (G3PAT161), EC 2.3.1.15
   Glycerol 3-phosphate + Cis-hexadec-9-enoyl-[acyl-carrier protein] (n-C16:1) -> 1-hexadec-9-enoyl-sn-glycerol 3-phosphate + Acyl carrier protein  (cytosol)
   Genes: k141_39_125 or k141_43_72 or k141_43_73

31. Glycerol 3 phosphate dehydrogenase  NAD (G3PD1ir), EC 1.1.1.8, 1.1.1.94
   Dihydroxyacetone phosphate + H+ + Nicotinamide adenine dinucleotide - reduced <-> Glycerol 3-phosphate + Nicotinamide adenine dinucleotide  (cytosol)
   Genes: k141_37_79 or k141_3_166

32. Glycerol 3 phosphate dehydrogenase  menaquinone 7 (G3PD4)
   Glycerol 3-phosphate + Menaquinone 7 -> Dihydroxyacetone phosphate + Menaquinol 7  (cytosol)
   Genes: k141_17_55

33. Phosphatidylglycerol synthase (n-C16:0) (PGSA160), EC 2.7.8.5
   CDP-1,2-dihexadecanoylglycerol + Glycerol 3-phosphate -> CMP + H+ + Phosphatidylglycerophosphate (dihexadecanoyl, n-C16:0)  (cytosol)
   Genes: k141_17_52 or k141_26_52

34. Phosphatidylglycerol phosphate phosphatase (n-C16:0) (PGPP160), EC 3.1.3.27
   H2O + Phosphatidylglycerophosphate (dihexadecanoyl, n-C16:0) -> Phosphatidylglycerol (dihexadecanoyl, n-C16:0) + Phosphate  (cytosol)
   Genes: k141_21_15

35. Cardiolipin synthase (n-C16:0) (CLPNS160)
   2 Phosphatidylglycerol (dihexadecanoyl, n-C16:0) <-> Cardiolipin (tetrahexadecanoyl, n-C16:0) + Glycerol  (cytosol)
   Genes: k141_3_153

36. CLS
   CDP-1,2-dihexadecanoylglycerol + Phosphatidylglycerol (dihexadecanoyl, n-C16:0) <-> Cardiolipin (tetrahexadecanoyl, n-C16:0) + CMP + H+  (cytosol)

37. Phosphatidylglycerol synthase (n-C18:0) (PGSA180), EC 2.7.8.5
   CDP-1,2-dioctadecanoylglycerol + Glycerol 3-phosphate -> CMP + H+ + Phosphatidylglycerophosphate (dioctadecanoyl, n-C18:0)  (cytosol)
   Genes: k141_17_52 or k141_26_52

38. Phosphatidylglycerol phosphate phosphatase (n-C18:0) (PGPP180), EC 3.1.3.27
   H2O + Phosphatidylglycerophosphate (dioctadecanoyl, n-C18:0) -> Phosphatidylglycerol (dioctadecanoyl, n-C18:0) + Phosphate  (cytosol)

39. Phosphatidylglycerol synthase (n-C18:1) (PGSA181), EC 2.7.8.5
   CDP-1,2-dioctadec-11-enoylglycerol + Glycerol 3-phosphate -> CMP + H+ + Phosphatidylglycerophosphate (dioctadec-11-enoyl, n-C18:1)  (cytosol)
   Genes: k141_17_52 or k141_26_52

40. Phosphatidylglycerol phosphate phosphatase (n-C18:1) (PGPP181), EC 3.1.3.27
   H2O + Phosphatidylglycerophosphate (dioctadec-11-enoyl, n-C18:1) -> Phosphatidylglycerol (dioctadec-11-enoyl, n-C18:1) + Phosphate  (cytosol)

41. Glycerophosphodiester phosphodiesterase (Glycerophosphocholine) (GPDDA1pp), EC 3.1.4.2, 3.1.4.46
   Sn-Glycero-3-phosphocholine + H2O -> Choline + Glycerol 3-phosphate + H+  (periplasm)
   Genes: k141_3_5

42. Glycerophosphodiester phosphodiesterase (Glycerophosphoethanolamine) (GPDDA2), EC 3.1.4.2, 3.1.4.46
   Sn-Glycero-3-phosphoethanolamine + H2O -> Ethanolamine + Glycerol 3-phosphate + H+  (cytosol)
   Genes: k141_3_5 or k141_6_67

43. Glycerophosphodiester phosphodiesterase (Glycerophosphoethanolamine) (GPDDA2pp), EC 3.1.4.2, 3.1.4.46
   Sn-Glycero-3-phosphoethanolamine + H2O -> Ethanolamine + Glycerol 3-phosphate + H+  (periplasm)
   Genes: k141_3_5

44. Glycerophosphodiester phosphodiesterase (Glycerophosphoserine) (GPDDA3), EC 3.1.4.46
   Glycerophosphoserine + H2O -> Glycerol 3-phosphate + H+ + L-Serine  (cytosol)
   Genes: k141_3_5 or k141_6_67

45. Glycerophosphodiester phosphodiesterase (Glycerophosphoserine) (GPDDA3pp), EC 3.1.4.46
   Glycerophosphoserine + H2O -> Glycerol 3-phosphate + H+ + L-Serine  (periplasm)
   Genes: k141_3_5

46. Glycerophosphodiester phosphodiesterase (Glycerophosphoglycerol) (GPDDA4), EC 3.1.4.46
   Glycerophosphoglycerol + H2O -> Glycerol 3-phosphate + Glycerol + H+  (cytosol)
   Genes: k141_3_5 or k141_6_67

47. Glycerophosphodiester phosphodiesterase (Glycerophosphoglycerol) (GPDDA4pp), EC 3.1.4.46
   Glycerophosphoglycerol + H2O -> Glycerol 3-phosphate + Glycerol + H+  (periplasm)
   Genes: k141_3_5

48. Cardiolipin synthase (periplasmic, n-C12:0) (CLPNS120pp)
   2 Phosphatidylglycerol (didodecanoyl, n-C12:0) <-> Cardiolipin (tetradodecanoyl, n-C12:0) + Glycerol  (periplasm)
   Genes: k141_39_41 or k141_3_153

49. Cardiolipin hydrolase (periplasm, n-C12:0) (CLPNH120pp)
   Cardiolipin (tetradodecanoyl, n-C12:0) + H2O -> H+ + 1,2-didodecanoyl-sn-glycerol 3-phosphate + Phosphatidylglycerol (didodecanoyl, n-C12:0)  (periplasm)

50. Phospholipase A1 (phosphatidate, n-C12:0) (periplasm) (PLIPA1A120pp), EC 3.1.1.32
   H2O + 1,2-didodecanoyl-sn-glycerol 3-phosphate -> 2-dodecanoyl-sn-glycerol 3-phosphate + Dodecanoate (n-C12:0)  (periplasm)

51. Cardiolipin synthase (periplasmic, n-C14:0) (CLPNS140pp)
   2 Phosphatidylglycerol (ditetradecanoyl, n-C14:0) <-> Cardiolipin (tetratetradecanoyl, n-C14:0) + Glycerol  (periplasm)
   Genes: k141_39_41 or k141_3_153

52. Cardiolipin hydrolase (periplasm, n-C14:0) (CLPNH140pp)
   Cardiolipin (tetratetradecanoyl, n-C14:0) + H2O -> H+ + 1,2-ditetradecanoyl-sn-glycerol 3-phosphate + Phosphatidylglycerol (ditetradecanoyl, n-C14:0)  (periplasm)

53. Phosphatidate phosphatase (periplasmic, n-C14:0) (PAPA140pp)
   H2O + 1,2-ditetradecanoyl-sn-glycerol 3-phosphate -> 1,2-Diacyl-sn-glycerol (ditetradecanoyl, n-C14:0) + Phosphate  (periplasm)

54. Cardiolipin synthase (periplasmic, n-C14:1) (CLPNS141pp)
   2 Phosphatidylglycerol (ditetradec-7-enoyl, n-C14:1) <-> Cardiolipin (tetratetradec-7-enoyl, n-C14:1) + Glycerol  (periplasm)
   Genes: k141_39_41 or k141_3_153

55. Cardiolipin hydrolase (periplasm, n-C14:1) (CLPNH141pp)
   Cardiolipin (tetratetradec-7-enoyl, n-C14:1) + H2O -> H+ + 1,2-ditetradec-7-enoyl-sn-glycerol 3-phosphate + Phosphatidylglycerol (ditetradec-7-enoyl, n-C14:1)  (periplasm)

56. Phosphatidate phosphatase (periplasmic, n-C14:1) (PAPA141pp)
   H2O + 1,2-ditetradec-7-enoyl-sn-glycerol 3-phosphate -> 1,2-Diacyl-sn-glycerol (ditetradec-7-enoyl, n-C14:1) + Phosphate  (periplasm)

57. Phospholipase A2 (phosphatidate, n-C14:1) (periplasm) (PLIPA2A141pp), EC 3.1.1.4
   H2O + 1,2-ditetradec-7-enoyl-sn-glycerol 3-phosphate -> 1-tetradec-7-enoyl-sn-glycerol 3-phosphate + H+ + Tetradecenoate (n-C14:1)  (periplasm)

58. Lysophospholipase L1 (2-acylglycerophosphotidate, n-C14:1) (periplasm) (LPLIPAL1A141pp), EC 3.1.1.5
   1-tetradec-7-enoyl-sn-glycerol 3-phosphate + H2O -> Glycerol 3-phosphate + H+ + Tetradecenoate (n-C14:1)  (periplasm)

59. Cardiolipin synthase (periplasmic, n-C16:0) (CLPNS160pp)
   2 Phosphatidylglycerol (dihexadecanoyl, n-C16:0) <-> Cardiolipin (tetrahexadecanoyl, n-C16:0) + Glycerol  (periplasm)
   Genes: k141_39_41 or k141_3_153

60. Cardiolipin hydrolase (periplasm, n-C16:0) (CLPNH160pp)
   Cardiolipin (tetrahexadecanoyl, n-C16:0) + H2O -> H+ + 1,2-dihexadecanoyl-sn-glycerol 3-phosphate + Phosphatidylglycerol (dihexadecanoyl, n-C16:0)  (periplasm)

61. Phosphatidate phosphatase (periplasmic, n-C16:0) (PAPA160pp), EC 3.1.3.4
   H2O + 1,2-dihexadecanoyl-sn-glycerol 3-phosphate -> 1,2-Diacyl-sn-glycerol (dihexadecanoyl, n-C16:0) + Phosphate  (periplasm)

62. Cardiolipin synthase (periplasmic, n-C16:1) (CLPNS161pp)
   2 Phosphatidylglycerol (dihexadec-9-enoyl, n-C16:1) <-> Cardiolipin (tetrahexadec-9-enoyl, n-C16:1) + Glycerol  (periplasm)
   Genes: k141_39_41 or k141_3_153

63. Cardiolipin hydrolase (periplasm, n-C16:1) (CLPNH161pp)
   Cardiolipin (tetrahexadec-9-enoyl, n-C16:1) + H2O -> H+ + 1,2-dihexadec-9-enoyl-sn-glycerol 3-phosphate + Phosphatidylglycerol (dihexadec-9-enoyl, n-C16:1)  (periplasm)

64. Phosphatidate phosphatase (periplasmic, n-C16:1) (PAPA161pp)
   H2O + 1,2-dihexadec-9-enoyl-sn-glycerol 3-phosphate -> 1,2-Diacyl-sn-glycerol (dihexadec-9-enoyl, n-C16:1) + Phosphate  (periplasm)

65. Phospholipase A2 (phosphatidate, n-C16:1) (periplasm) (PLIPA2A161pp)
   H2O + 1,2-dihexadec-9-enoyl-sn-glycerol 3-phosphate -> 1-hexadec-9-enoyl-sn-glycerol 3-phosphate + H+ + Hexadecenoate (n-C16:1)  (periplasm)

66. Lysophospholipase L1 (2-acylglycerophosphotidate, n-C16:1) (periplasm) (LPLIPAL1A161pp)
   1-hexadec-9-enoyl-sn-glycerol 3-phosphate + H2O -> Glycerol 3-phosphate + H+ + Hexadecenoate (n-C16:1)  (periplasm)

67. Cardiolipin synthase (periplasmic, n-C18:0) (CLPNS180pp)
   2 Phosphatidylglycerol (dioctadecanoyl, n-C18:0) <-> Cardiolipin (tetraoctadecanoyl, n-C18:0) + Glycerol  (periplasm)
   Genes: k141_39_41 or k141_3_153

68. Cardiolipin hydrolase (periplasm, n-C18:0) (CLPNH180pp)
   Cardiolipin (tetraoctadecanoyl, n-C18:0) + H2O -> H+ + 1,2-dioctadecanoyl-sn-glycerol 3-phosphate + Phosphatidylglycerol (dioctadecanoyl, n-C18:0)  (periplasm)

69. Phosphatidate phosphatase (periplasmic, n-C18:0) (PAPA180pp)
   H2O + 1,2-dioctadecanoyl-sn-glycerol 3-phosphate -> 1,2-Diacyl-sn-glycerol (dioctadecanoyl, n-C18:0) + Phosphate  (periplasm)

70. Cardiolipin synthase (periplasmic, n-C18:1) (CLPNS181pp)
   2 Phosphatidylglycerol (dioctadec-11-enoyl, n-C18:1) <-> Cardiolipin (tetraoctadec-11-enoyl, n-C18:1) + Glycerol  (periplasm)
   Genes: k141_39_41 or k141_3_153

71. Cardiolipin hydrolase (periplasm, n-C18:1) (CLPNH181pp)
   Cardiolipin (tetraoctadec-11-enoyl, n-C18:1) + H2O -> H+ + 1,2-dioctadec-11-enoyl-sn-glycerol 3-phosphate + Phosphatidylglycerol (dioctadec-11-enoyl, n-C18:1)  (periplasm)

72. Phosphatidate phosphatase (periplasmic, n-C18:1) (PAPA181pp)
   H2O + 1,2-dioctadec-11-enoyl-sn-glycerol 3-phosphate -> 1,2-Diacyl-sn-glycerol (dioctadec-11-enoyl, n-C18:1) + Phosphate  (periplasm)

73. Glycerophosphodiester phosphodiesterase (Glycerophosphoinositol) (GPDDA5), EC 3.1.4.44
   Sn-Glycero-3-phospho-1-inositol + H2O -> Glycerol 3-phosphate + H+ + Myo-Inositol  (cytosol)
   Genes: k141_3_5 or k141_6_67

74. Glycerophosphodiester phosphodiesterase (Glycerophosphoinositol) (GPDDA5pp), EC 3.1.4.44
   Sn-Glycero-3-phospho-1-inositol + H2O -> Glycerol 3-phosphate + H+ + Myo-Inositol  (periplasm)
   Genes: k141_3_5

75. Lysophospholipase L2 (2-acylglycerophosphotidate, n-C12:0) (LPLIPAL2A120), EC 3.1.1.5
   2-dodecanoyl-sn-glycerol 3-phosphate + H2O -> Dodecanoate (n-C12:0) + Glycerol 3-phosphate + 2 H+  (cytosol)

76. 2-acyl-glycerophospho-ethanolamine acyltransferase (n-C12:0) (2AGPEAT120)
   2-Acyl-sn-glycero-3-phosphoethanolamine (n-C12:0) + ATP + Dodecanoate (n-C12:0) -> AMP + Phosphatidylethanolamine (didodecanoyl, n-C12:0) + Diphosphate  (cytosol)

77. Phosphatidylglycerol phosphate phosphatase (periplasm, n-C14:0) (PGPP120pp), EC 3.1.3.27
   H2O + Phosphatidylglycerophosphate (didodecanoyl, n-C12:0) -> Phosphatidylglycerol (didodecanoyl, n-C12:0) + Phosphate  (periplasm)

78. Phosphatidylglycerol phosphate phosphatase (periplasm, n-C14:0) (PGPP140pp)
   H2O + Phosphatidylglycerophosphate (ditetradecanoyl, n-C14:0) -> Phosphatidylglycerol (ditetradecanoyl, n-C14:0) + Phosphate  (periplasm)

79. Phosphatidylglycerol phosphate phosphatase (periplasm, n-C14:1) (PGPP141pp)
   H2O + Phosphatidylglycerophosphate (ditetradec-7-enoyl, n-C14:1) -> Phosphatidylglycerol (ditetradec-7-enoyl, n-C14:1) + Phosphate  (periplasm)

80. Phosphatidylglycerol phosphate phosphatase (periplasm, n-C16:0) (PGPP160pp), EC 3.1.3.27
   H2O + Phosphatidylglycerophosphate (dihexadecanoyl, n-C16:0) -> Phosphatidylglycerol (dihexadecanoyl, n-C16:0) + Phosphate  (periplasm)

81. Phosphatidylglycerol phosphate phosphatase (periplasm, n-C16:1) (PGPP161pp), EC 3.1.3.27
   H2O + Phosphatidylglycerophosphate (dihexadec-9-enoyl, n-C16:1) -> Phosphatidylglycerol (dihexadec-9-enoyl, n-C16:1) + Phosphate  (periplasm)

82. Phosphatidylglycerol phosphate phosphatase (periplasm, n-C18:0) (PGPP180pp), EC 3.1.3.27
   H2O + Phosphatidylglycerophosphate (dioctadecanoyl, n-C18:0) -> Phosphatidylglycerol (dioctadecanoyl, n-C18:0) + Phosphate  (periplasm)

83. Phosphatidylglycerol phosphate phosphatase (periplasm, n-C18:1) (PGPP181pp), EC 3.1.3.27
   H2O + Phosphatidylglycerophosphate (dioctadec-11-enoyl, n-C18:1) -> Phosphatidylglycerol (dioctadec-11-enoyl, n-C18:1) + Phosphate  (periplasm)

84. Phospholipase A1 (phosphatidylethanolamine, n-C12:0) (periplasm) (PLIPA1E120pp)
   H2O + Phosphatidylethanolamine (didodecanoyl, n-C12:0) -> 2-Acyl-sn-glycero-3-phosphoethanolamine (n-C12:0) + Dodecanoate (n-C12:0) + H+  (periplasm)

85. Phospholipase A1 (phosphatidylethanolamine, n-C14:1) (periplasm) (PLIPA1E141pp)
   H2O + Phosphatidylethanolamine (ditetradec-7-enoyl, n-C14:1) -> 2-Acyl-sn-glycero-3-phosphoethanolamine (n-C14:1) + H+ + Tetradecenoate (n-C14:1)  (periplasm)

86. Diacylglycerol kinase (n-C16:0) (DAGK160), EC 2.7.1.107
   1,2-Diacyl-sn-glycerol (dihexadecanoyl, n-C16:0) + ATP -> ADP + H+ + 1,2-dihexadecanoyl-sn-glycerol 3-phosphate  (cytosol)
   Genes: k141_23_33

87. CDP-diacylglycerol synthetase (n-C16:0) (DASYN160), EC 2.7.7.41
   CTP + H+ + 1,2-dihexadecanoyl-sn-glycerol 3-phosphate -> CDP-1,2-dihexadecanoylglycerol + Diphosphate  (cytosol)
   Genes: k141_6_118

88. Phosphatidate phosphatase (n-C16:0) (PAPA160), EC 3.1.3.4
   H2O + 1,2-dihexadecanoyl-sn-glycerol 3-phosphate -> 1,2-Diacyl-sn-glycerol (dihexadecanoyl, n-C16:0) + Phosphate  (cytosol)
   Genes: k141_21_15

89. Diacylglycerol kinase (n-C18:0) (DAGK180)
   1,2-Diacyl-sn-glycerol (dioctadecanoyl, n-C18:0) + ATP -> ADP + H+ + 1,2-dioctadecanoyl-sn-glycerol 3-phosphate  (cytosol)
   Genes: k141_23_33

90. CDP-diacylglycerol synthetase (n-C18:0) (DASYN180), EC 2.7.7.41
   CTP + H+ + 1,2-dioctadecanoyl-sn-glycerol 3-phosphate -> CDP-1,2-dioctadecanoylglycerol + Diphosphate  (cytosol)
   Genes: k141_6_118

91. Phosphatidate phosphatase (n-C18:0) (PAPA180)
   H2O + 1,2-dioctadecanoyl-sn-glycerol 3-phosphate -> 1,2-Diacyl-sn-glycerol (dioctadecanoyl, n-C18:0) + Phosphate  (cytosol)
   Genes: k141_21_15

92. Diacylglycerol kinase (n-C18:1) (DAGK181)
   1,2-Diacyl-sn-glycerol (dioctadec-11-enoyl, n-C18:1) + ATP -> ADP + H+ + 1,2-dioctadec-11-enoyl-sn-glycerol 3-phosphate  (cytosol)
   Genes: k141_23_33

93. CDP-diacylglycerol synthetase (n-C18:1) (DASYN181), EC 2.7.7.41
   CTP + H+ + 1,2-dioctadec-11-enoyl-sn-glycerol 3-phosphate -> CDP-1,2-dioctadec-11-enoylglycerol + Diphosphate  (cytosol)
   Genes: k141_6_118

94. Phosphatidate phosphatase (n-C18:1) (PAPA181)
   H2O + 1,2-dioctadec-11-enoyl-sn-glycerol 3-phosphate -> 1,2-Diacyl-sn-glycerol (dioctadec-11-enoyl, n-C18:1) + Phosphate  (cytosol)
   Genes: k141_21_15